One subsystem of AGORA2 Mycobacterium tuberculosis H37Rv, a genome-scale metabolic model of Mycobacterium tuberculosis H37Rv, version 2.01: 10 reactions and 8 genes.
Reactions are grouped by the subsystem they have in other AGORA2 strains.

reaction | equation | compartment | EC | gene rule | PMID
3,4-Dihydroxy-2-butanone-4-phosphate synthase | D-ribulose 5-phosphate(2-) -> 3,4-dihydroxy-2-butanone 4-phosphate + Formate + H+ | cytoplasm | 4.1.99.12 | (Mycobacterium_tuberculosis_H37Rv.RAST.CDS.1552 or Mycobacterium_tuberculosis_H37Rv.RAST.CDS.2126) and (Mycobacterium_tuberculosis_H37Rv.RAST.CDS.2126 or Mycobacterium_tuberculosis_H37Rv.RAST.CDS.1552) | -
riboflavin synthase | 4-(1-D-Ribitylamino)-5-aminouracil + 3,4-dihydroxy-2-butanone 4-phosphate -> 6,7-Dimethyl-8-(1-D-ribityl)lumazine + 2 H2O + phosphate | cytoplasm | 2.5.1.9 | Mycobacterium_tuberculosis_H37Rv.RAST.CDS.1553 | -
riboflavin synthase | 2 6,7-Dimethyl-8-(1-D-ribityl)lumazine -> 4-(1-D-Ribitylamino)-5-aminouracil + Riboflavin | cytoplasm | 2.5.1.9 | Mycobacterium_tuberculosis_H37Rv.RAST.CDS.1549 | -
Riboflavin Kinase | ATP + Riboflavin -> ADP + FMN + H+ | cytoplasm | 2.7.1.26 | Mycobacterium_tuberculosis_H37Rv.RAST.CDS.3058 and Mycobacterium_tuberculosis_H37Rv.RAST.CDS.3058 | -
FMN Adenylyltransferase | ATP + FMN + H+ -> FAD + Diphosphate | cytoplasm | 2.7.7.2 | Mycobacterium_tuberculosis_H37Rv.RAST.CDS.3058 and Mycobacterium_tuberculosis_H37Rv.RAST.CDS.3058 | -
GTP cyclohydrolase II | GTP + 3 H2O -> 2,5-Diamino-6-hydroxy-4-(5-phosphoribosylamino)-pyrimidine + Formate + 2 H+ + Diphosphate | cytoplasm | 3.5.4.25 | Mycobacterium_tuberculosis_H37Rv.RAST.CDS.1552 or Mycobacterium_tuberculosis_H37Rv.RAST.CDS.2126 | -
diaminohydroxyphosphoribosylaminopyrimidine deaminase | 2,5-Diamino-6-hydroxy-4-(5-phosphoribosylamino)-pyrimidine + H2O + H+ -> 5-Amino-6-(5-phosphoribosylamino)uracil + Ammonium | cytoplasm | 3.5.4.26 | Mycobacterium_tuberculosis_H37Rv.RAST.CDS.1546 and Mycobacterium_tuberculosis_H37Rv.RAST.CDS.1546 | -
5-amino-6-(5-phosphoribosylamino)uracil reductase | 5-Amino-6-(5-phosphoribosylamino)uracil + H+ + NADPH -> 5-Amino-6-(5-phosphoribitylamino)uracil + NADP+ | cytoplasm | 1.1.1.193 | Mycobacterium_tuberculosis_H37Rv.RAST.CDS.1546 | -
pyrimidine phosphatase | 5-Amino-6-(5-phosphoribitylamino)uracil + H2O -> 4-(1-D-Ribitylamino)-5-aminouracil + phosphate | cytoplasm | 3.1.3.- | - | -
GTP diphosphokinase | ATP + GTP -> AMP + Guanosine 3-diphosphate 5-triphosphate + H+ | cytoplasm | 2.7.6.5 | Mycobacterium_tuberculosis_H37Rv.RAST.CDS.2842 or Mycobacterium_tuberculosis_H37Rv.RAST.CDS.1502 | -

Genes: Mycobacterium_tuberculosis_H37Rv.RAST.CDS.1546, Mycobacterium_tuberculosis_H37Rv.RAST.CDS.1552, Mycobacterium_tuberculosis_H37Rv.RAST.CDS.2126, Mycobacterium_tuberculosis_H37Rv.RAST.CDS.3058, Mycobacterium_tuberculosis_H37Rv.RAST.CDS.2842, Mycobacterium_tuberculosis_H37Rv.RAST.CDS.1502, Mycobacterium_tuberculosis_H37Rv.RAST.CDS.1553, Mycobacterium_tuberculosis_H37Rv.RAST.CDS.1549

Subsystem: Vitamin B2 metabolism